One subsystem of AGORA2 Salmonella enterica subsp enterica serovar Enteritidis str CDC 2010K 1747, a genome-scale metabolic model of Salmonella enterica subsp enterica serovar Enteritidis str CDC 2010K 1747, version 2.01: 189 reactions and 26 genes (part 1 of 2).

- 14-methyl-hexa-decanoyl-ACP + CoA <=> acyl carrier protein + fa12coa,Anteiso-C17:0 CoA Anteisoheptadecanoyl-CoA in the cytosol. 14-methyl-hexa-decanoyl-ACP[acyl-carrier-protein] transferase (EC 2.3.1.180), encoded by SEEE1747_RS38330.
- 2-methylbutanoyl-CoA(4-) + acyl carrier protein <=> 2-methylbutanoyl-ACP,2-methylbutyryl-ACP + CoA in the cytosol. 2-methylbutanoyl-CoA[acyl-carrier-protein] transferase (EC 2.3.1.180), encoded by SEEE1747_RS38330.
- 12-methyl-tetra-decanoyl-ACP + CoA <=> acyl carrier protein + fa4coa,Anteiso-C15:0 CoA Anteisopentadecanoyl-CoA in the cytosol. 12-methyl-tetra-decanoyl-ACP[acyl-carrier-protein] transferase (EC 2.3.1.180), encoded by SEEE1747_RS38330.
- acyl carrier protein + isobutyryl-CoA(4-) <=> 2-methylpropionyl-ACP,isobutyryl-ACP + CoA in the cytosol. 2-methylpropionyl-CoA[acyl-carrier-protein] transferase (EC 2.3.1.180), encoded by SEEE1747_RS38330.
- 14-methyl-pentadecanoyl-ACP + CoA <=> acyl carrier protein + fa6coa,Iso-C16:0 CoA Isohexadecanoyl-CoA in the cytosol. 14-methyl-pentadecanoyl-ACP[acyl-carrier-protein] transferase (EC 2.3.1.180), encoded by SEEE1747_RS38330.
- 15-methyl-hexa-decanoyl-ACP + CoA <=> acyl carrier protein + fa11coa, Iso-C17:0 CoA Isoheptadecanoyl-CoA in the cytosol. 15-methyl-hexa-decanoyl-ACP[acyl-carrier-protein] transferase (EC 2.3.1.180), encoded by SEEE1747_RS38330.
- 13-methyl-tetra-decanoyl-ACP + CoA <=> acyl carrier protein + fa3coa,Iso-C15:0 CoA Isopentadecanoyl-CoA in the cytosol. 13-methyl-tetra-decanoyl-ACP[acyl-carrier-protein] transferase (EC 2.3.1.180), encoded by SEEE1747_RS38330.
- 12-methyl-tridecanoyl-ACP + CoA <=> acyl carrier protein + fa1coa,Iso-C14:0 CoA Isotetradecanoyl-CoA in the cytosol. 12-methyl-tridecanoyl-ACP[acyl-carrier-protein] transferase (EC 2.3.1.180), encoded by SEEE1747_RS38330.
- acyl carrier protein + Isovaleryl-CoA <=> 3-methylbutanoyl-ACP,isovaleryl-ACP + CoA in the cytosol. 3-methylbutanoyl-CoA[acyl-carrier-protein] transferase (EC 2.3.1.180), encoded by SEEE1747_RS38330.
- CoA + Palmitoyl-ACP (n-C16:0ACP) <=> acyl carrier protein + Palmitoyl-CoA (n-C16:0CoA) in the cytosol. hexadecanoyl-ACP[acyl-carrier-protein] transferase (EC 2.3.1.180), encoded by SEEE1747_RS38330.
- CoA + Octadecanoyl-ACP (n-C18:0ACP) <=> acyl carrier protein + Stearoyl-CoA (n-C18:0CoA) in the cytosol. stearyl-ACP[acyl-carrier-protein] transferase (EC 2.3.1.180), encoded by SEEE1747_RS38330.
- CoA + Myristoyl-ACP (n-C14:0ACP) <=> acyl carrier protein + Tetradecanoyl-CoA (n-C14:0CoA) in the cytosol. tetradecanoyl-ACP[acyl-carrier-protein] transferase (EC 2.3.1.180), encoded by SEEE1747_RS38330.
- 1-tetradecanoyl-sn-glycerol 3-phosphate + Tetradecanoyl-CoA (n-C14:0CoA) => CoA + 1,2-ditetradecanoyl-sn-glycerol 3-phosphate in the cytosol. myristoyl-1-acylglycerol-3-phosphate O-acyltransferase (EC 2.3.1.51), encoded by SEEE1747_RS45465.
- CTP + H+ + 1,2-ditetradecanoyl-sn-glycerol 3-phosphate => CDP-1,2-ditetradecanoylglycerol + Diphosphate in the cytosol. CDP-diacylglycerol synthetase (n-C14:0) (EC 2.7.7.41), encoded by SEEE1747_RS27130.
- CDP-1,2-ditetradecanoylglycerol + H2O => CMP + 2 H+ + 1,2-ditetradecanoyl-sn-glycerol 3-phosphate in the cytosol. CDP-Diacylglycerol pyrophostatase (n-C14:0) (EC 3.6.1.26), encoded by SEEE1747_RS26220.
- CDP-1,2-ditetradecanoylglycerol + Glycerol 3-phosphate => CMP + H+ + Phosphatidylglycerophosphate (ditetradecanoyl, n-C14:0) in the cytosol. Phosphatidylglycerol synthase (n-C14:0) (EC 2.7.8.5), encoded by SEEE1747_RS34425.
- H2O + Phosphatidylglycerophosphate (ditetradecanoyl, n-C14:0) => Phosphatidylglycerol (ditetradecanoyl, n-C14:0) + phosphate in the cytosol. phosphatidylglycerol phosphate phosphatase (n-C14:0) (EC 3.1.3.27), encoded by SEEE1747_RS30505 or SEEE1747_RS35680.
- 2 Phosphatidylglycerol (ditetradecanoyl, n-C14:0) <=> cardiolipin (tetratetradecanoyl, n-C14:0) + Glycerol in the cytosol. myristoyl-cardiolipin synthase (EC 2.7.8.-), encoded by SEEE1747_RS32925 or SEEE1747_RS35535.
- 2 Phosphatidylglycerol (dihexadecanoyl, n-C16:0) <=> cardiolipin (tetrahexadecanoyl, n-C16:0) + Glycerol in the cytosol. palmitoyl-cardiolipin synthase (EC 2.7.8.-), encoded by SEEE1747_RS35535 or SEEE1747_RS32925.
- 2 Phosphatidylglycerol (dioctadecanoyl, n-C18:0) <=> cardiolipin (tetraoctadecanoyl, n-C18:0) + Glycerol in the cytosol. stearoyl-cardiolipin synthase (EC 2.7.8.-), encoded by SEEE1747_RS35535 or SEEE1747_RS32925.
- 2 Phosphatidylglycerol (12-methyl-tetradecanoyl, anteiso-C15) <=> cardiolipin (12-methyl-tetradecanoyl, anteiso-C15) + Glycerol in the cytosol. anteisopentadecanoyl-cardiolipin synthase (EC 2.7.8.-), encoded by SEEE1747_RS35535 or SEEE1747_RS32925.
- 2 Phosphatidylglycerol (14-methyl-hexadecanoyl, anteiso-C17) <=> cardiolipin (14-methyl-hexadecanoyl, anteiso-C17) + Glycerol in the cytosol. anteisoheptadecanoyl-cardiolipin synthase (EC 2.7.8.-), encoded by SEEE1747_RS35535 or SEEE1747_RS32925.
- 2 Phosphatidylglycerol (12-methyltridecanoyl, iso-C14) <=> cardiolipin (12-methyl-tridecanoyl, iso-C14) + Glycerol in the cytosol. isotetradecanoyl-cardiolipin synthase (EC 2.7.8.-), encoded by SEEE1747_RS35535 or SEEE1747_RS32925.
- 2 Phosphatidylglycerol (13-methyltetradecanoyl, iso-C15) <=> cardiolipin (13-methyl-tetradecanoyl, iso-C15) + Glycerol in the cytosol. isopentadecanoyl-cardiolipin synthase (EC 2.7.8.-), encoded by SEEE1747_RS32925 or SEEE1747_RS35535.
- 2 Phosphatidylglycerol (14-methylpentadecanoyl, iso-C16) <=> cardiolipin (14-methyl-pentadecanoyl, iso-C16) + Glycerol in the cytosol. isohexadecanoyl-cardiolipin synthase (EC 2.7.8.-), encoded by SEEE1747_RS35535 or SEEE1747_RS32925.
- 2 Phosphatidylglycerol (15-methyl-hexadecanoyl, iso-C17) <=> cardiolipin (15-methyl-hexadecanoyl, iso-C17) + Glycerol in the cytosol. isoheptadecanoyl-cardiolipin synthase (EC 2.7.8.-), encoded by SEEE1747_RS35535 or SEEE1747_RS32925.
- Glycerol + NAD+ => glycerone + H+ + NADH in the cytosol. Glycerol dehydrogenase (EC 1.1.1.6), encoded by SEEE1747_RS40100 or SEEE1747_RS29655 or SEEE1747_RS25990.
- ATP + Glycerol => ADP + Glycerol 3-phosphate + H+ in the cytosol. Glycerol Kinase (EC 2.7.1.30), encoded by SEEE1747_RS26115.
- Dodecanoyl-ACP (n-C12:0ACP) + Glycerol 3-phosphate => 1-acyl-sn-glycerol 3-phosphate(2-) + acyl carrier protein in the cytosol. glycerol-3-phosphate acyltransferase (C12:0) (EC 2.3.1.15), encoded by SEEE1747_RS41505 or (SEEE1747_RS38340 and SEEE1747_RS45630).
- 1-acyl-sn-glycerol 3-phosphate(2-) + Dodecanoyl-ACP (n-C12:0ACP) => acyl carrier protein + 1,2-didodecanoyl-sn-glycerol 3-phosphate in the cytosol. 1-tetradecanoyl-sn-glycerol 3-phosphate O-acyltransferase (n-C12:0) (EC 2.3.1.51), encoded by SEEE1747_RS45465.
- CTP + H+ + 1,2-didodecanoyl-sn-glycerol 3-phosphate => CDP-1,2-didodecanoylglycerol + Diphosphate in the cytosol. CDP-diacylglycerol synthetase (n-C12:0) (EC 2.7.7.41), encoded by SEEE1747_RS27130.
- CDP-1,2-didodecanoylglycerol + H2O => CMP + 2 H+ + 1,2-didodecanoyl-sn-glycerol 3-phosphate in the cytosol. CDP-Diacylglycerol pyrophostatase (n-C12:0) (EC 3.6.1.26), encoded by SEEE1747_RS26220.
- CDP-1,2-didodecanoylglycerol + Glycerol 3-phosphate => CMP + H+ + Phosphatidylglycerophosphate (didodecanoyl, n-C12:0) in the cytosol. Phosphatidylglycerol synthase (n-C12:0) (EC 2.7.8.5), encoded by SEEE1747_RS34425.
- H2O + Phosphatidylglycerophosphate (didodecanoyl, n-C12:0) => Phosphatidylglycerol (didodecanoyl, n-C12:0) + phosphate in the cytosol. phosphatidylglycerol phosphate phosphatase (n-C14:0) (EC 3.1.3.27), encoded by SEEE1747_RS30505 or SEEE1747_RS35680.
- CDP-1,2-didodecanoylglycerol + L-serine => CMP + H+ + phosphatidylserine (didodecanoyl, n-C12:0) in the cytosol. Phosphatidylserine syntase (n-C12:0) (EC 2.7.8.8), encoded by SEEE1747_RS43635.
- H+ + phosphatidylserine (didodecanoyl, n-C12:0) => CO2 + phosphatidylethanolamine (didodecanoyl, n-C12:0) in the cytosol. Phosphatidylserine decarboxylase (n-C12:0) (EC 4.1.1.65), encoded by SEEE1747_RS42040.
- 1-acyl-sn-glycerol 3-phosphate(2-) + H2O => laurate + Glycerol 3-phosphate + H+ in the cytosol. Lysophospholipase L1 (2-acylglycerophosphotidate, n-C12:0) (EC 3.1.1.5), encoded by SEEE1747_RS26690.
- Glycerol 3-phosphate + Myristoyl-ACP (n-C14:0ACP) => 1-tetradecanoyl-sn-glycerol 3-phosphate + acyl carrier protein in the cytosol. glycerol-3-phosphate acyltransferase (C14:0) (EC 2.3.1.15), encoded by SEEE1747_RS41505 or (SEEE1747_RS45630 and SEEE1747_RS38340).
- 1-tetradecanoyl-sn-glycerol 3-phosphate + Myristoyl-ACP (n-C14:0ACP) => acyl carrier protein + 1,2-ditetradecanoyl-sn-glycerol 3-phosphate in the cytosol. 1-tetradecanoyl-sn-glycerol 3-phosphate O-acyltransferase (n-C14:0) (EC 2.3.1.51), encoded by SEEE1747_RS45465.
- 1-tetradecanoyl-sn-glycerol 3-phosphate + H2O => Glycerol 3-phosphate + H+ + tetradecanoate (n-C14:0) in the cytosol. Lysophospholipase L1 (2-acylglycerophosphotidate, n-C14:0) (EC 3.1.1.5), encoded by SEEE1747_RS26690.
- Glycerol 3-phosphate + cis-tetradec-7-enoyl-[acyl-carrier protein] (n-C14:1) => 1-tetradec-7-enoyl-sn-glycerol 3-phosphate + acyl carrier protein in the cytosol. glycerol-3-phosphate acyltransferase (C14:1) (EC 2.3.1.15), encoded by SEEE1747_RS41505 or (SEEE1747_RS45630 and SEEE1747_RS38340).
- 1-tetradec-7-enoyl-sn-glycerol 3-phosphate + cis-tetradec-7-enoyl-[acyl-carrier protein] (n-C14:1) => acyl carrier protein + 1,2-ditetradec-7-enoyl-sn-glycerol 3-phosphate in the cytosol. 1-tetradec-7-enoyl-sn-glycerol 3-phosphate O-acyltransferase (n-C14:1) (EC 2.3.1.51), encoded by SEEE1747_RS45465.
- CTP + H+ + 1,2-ditetradec-7-enoyl-sn-glycerol 3-phosphate => CDP-1,2-ditetradec-7-enoylglycerol + Diphosphate in the cytosol. CDP-diacylglycerol synthetase (n-C14:1) (EC 2.7.7.41), encoded by SEEE1747_RS27130.
- CDP-1,2-ditetradec-7-enoylglycerol + H2O => CMP + 2 H+ + 1,2-ditetradec-7-enoyl-sn-glycerol 3-phosphate in the cytosol. CDP-Diacylglycerol pyrophostatase (n-C14:1) (EC 3.6.1.26), encoded by SEEE1747_RS26220.
- CDP-1,2-ditetradec-7-enoylglycerol + Glycerol 3-phosphate => CMP + H+ + Phosphatidylglycerophosphate (ditetradec-7-enoyl, n-C14:1) in the cytosol. Phosphatidylglycerol synthase (n-C14:1) (EC 2.7.8.5), encoded by SEEE1747_RS34425.
- H2O + Phosphatidylglycerophosphate (ditetradec-7-enoyl, n-C14:1) => Phosphatidylglycerol (ditetradec-7-enoyl, n-C14:1) + phosphate in the cytosol. phosphatidylglycerol phosphate phosphatase (n-C14:1) (EC 3.1.3.27), encoded by SEEE1747_RS30505 or SEEE1747_RS35680.
- CDP-1,2-ditetradec-7-enoylglycerol + L-serine => CMP + H+ + phosphatidylserine (ditetradec-7-enoyl, n-C14:1) in the cytosol. Phosphatidylserine syntase (n-C14:1) (EC 2.7.8.8), encoded by SEEE1747_RS43635.
- H+ + phosphatidylserine (ditetradec-7-enoyl, n-C14:1) => CO2 + phosphatidylethanolamine (ditetradec-7-enoyl, n-C14:1) in the cytosol. Phosphatidylserine decarboxylase (n-C14:1) (EC 4.1.1.65), encoded by SEEE1747_RS42040.
- 1-tetradec-7-enoyl-sn-glycerol 3-phosphate + H2O => Glycerol 3-phosphate + H+ + tetradecenoate (n-C14:1) in the cytosol. Lysophospholipase L1 (2-acylglycerophosphotidate, n-C14:1) (EC 3.1.1.5), encoded by SEEE1747_RS26690.
- Glycerol 3-phosphate + Palmitoyl-ACP (n-C16:0ACP) => 1-hexadecanoyl-sn-glycerol 3-phosphate + acyl carrier protein in the cytosol. glycerol-3-phosphate acyltransferase (C16:0) (EC 2.3.1.15), encoded by SEEE1747_RS41505 or (SEEE1747_RS45630 and SEEE1747_RS38340).
- 1-hexadecanoyl-sn-glycerol 3-phosphate + Palmitoyl-CoA (n-C16:0CoA) => CoA + 1,2-dihexadecanoyl-sn-glycerol 3-phosphate in the cytosol. palmitoyl-1-acylglycerol-3-phosphate O-acyltransferase (EC 2.3.1.51), encoded by SEEE1747_RS45465.
- CTP + H+ + 1,2-dihexadecanoyl-sn-glycerol 3-phosphate => CDP-1,2-dihexadecanoylglycerol + Diphosphate in the cytosol. CDP-diacylglycerol synthetase (n-C16:0) (EC 2.7.7.41), encoded by SEEE1747_RS27130.
- CDP-1,2-dihexadecanoylglycerol + H2O => CMP + 2 H+ + 1,2-dihexadecanoyl-sn-glycerol 3-phosphate in the cytosol. CDP-Diacylglycerol pyrophostatase (n-C16:0) (EC 3.6.1.26), encoded by SEEE1747_RS26220.
- CDP-1,2-dihexadecanoylglycerol + Glycerol 3-phosphate => CMP + H+ + Phosphatidylglycerophosphate (dihexadecanoyl, n-C16:0) in the cytosol. Phosphatidylglycerol synthase (n-C16:0) (EC 2.7.8.5), encoded by SEEE1747_RS34425.
- H2O + Phosphatidylglycerophosphate (dihexadecanoyl, n-C16:0) => Phosphatidylglycerol (dihexadecanoyl, n-C16:0) + phosphate in the cytosol. phosphatidylglycerol phosphate phosphatase (n-C16:0) (EC 3.1.3.27), encoded by SEEE1747_RS30505 or SEEE1747_RS35680.
- CDP-1,2-dihexadecanoylglycerol + L-serine => CMP + H+ + phosphatidylserine (dihexadecanoyl, n-C16:0) in the cytosol. Phosphatidylserine syntase (n-C16:0) (EC 2.7.8.8), encoded by SEEE1747_RS43635.
- H+ + phosphatidylserine (dihexadecanoyl, n-C16:0) => CO2 + phosphatidylethanolamine (dihexadecanoyl, n-C16:0) in the cytosol. Phosphatidylserine decarboxylase (n-C16:0) (EC 4.1.1.65), encoded by SEEE1747_RS42040.
- 1-hexadecanoyl-sn-glycerol 3-phosphate + Palmitoyl-ACP (n-C16:0ACP) => acyl carrier protein + 1,2-dihexadecanoyl-sn-glycerol 3-phosphate in the cytosol. 1-hexadecanoyl-sn-glycerol 3-phosphate O-acyltransferase (n-C16:0) (EC 2.3.1.51), encoded by SEEE1747_RS45465.
- 1-hexadecanoyl-sn-glycerol 3-phosphate + H2O => Glycerol 3-phosphate + H+ + Hexadecanoate (n-C16:0) in the cytosol. Lysophospholipase L1 (2-acylglycerophosphotidate, n-C16:0) (EC 3.1.1.5), encoded by SEEE1747_RS26690.
- Glycerol 3-phosphate + cis-hexadec-9-enoyl-[acyl-carrier protein] (n-C16:1) => 1-hexadec-9-enoyl-sn-glycerol 3-phosphate + acyl carrier protein in the cytosol. glycerol-3-phosphate acyltransferase (C16:1) (EC 2.3.1.15), encoded by SEEE1747_RS41505 or (SEEE1747_RS38340 and SEEE1747_RS45630).
- 1-hexadec-9-enoyl-sn-glycerol 3-phosphate + cis-hexadec-9-enoyl-[acyl-carrier protein] (n-C16:1) => acyl carrier protein + 1,2-dihexadec-9-enoyl-sn-glycerol 3-phosphate in the cytosol. 1-hexadec-7-enoyl-sn-glycerol 3-phosphate O-acyltransferase (n-C16:1) (EC 2.3.1.51), encoded by SEEE1747_RS45465.
- CTP + H+ + 1,2-dihexadec-9-enoyl-sn-glycerol 3-phosphate => CDP-1,2-dihexadec-9-enoylglycerol + Diphosphate in the cytosol. CDP-diacylglycerol synthetase (n-C16:1) (EC 2.7.7.41), encoded by SEEE1747_RS27130.
- CDP-1,2-dihexadec-9-enoylglycerol + H2O => CMP + 2 H+ + 1,2-dihexadec-9-enoyl-sn-glycerol 3-phosphate in the cytosol. CDP-Diacylglycerol pyrophostatase (n-C16:1) (EC 3.6.1.26), encoded by SEEE1747_RS26220.
- CDP-1,2-dihexadec-9-enoylglycerol + Glycerol 3-phosphate => CMP + H+ + Phosphatidylglycerophosphate (dihexadec-9-enoyl, n-C16:1) in the cytosol. Phosphatidylglycerol synthase (n-C16:1) (EC 2.7.8.5), encoded by SEEE1747_RS34425.
- H2O + Phosphatidylglycerophosphate (dihexadec-9-enoyl, n-C16:1) => Phosphatidylglycerol (dihexadec-9-enoyl, n-C16:1) + phosphate in the cytosol. phosphatidylglycerol phosphate phosphatase (n-C16:1) (EC 3.1.3.27), encoded by SEEE1747_RS30505 or SEEE1747_RS35680.
- CDP-1,2-dihexadec-9-enoylglycerol + L-serine => CMP + H+ + phosphatidylserine (dihexadec-9-enoyl, n-C16:1) in the cytosol. Phosphatidylserine syntase (n-C16:1) (EC 2.7.8.8), encoded by SEEE1747_RS43635.
- H+ + phosphatidylserine (dihexadec-9-enoyl, n-C16:1) => CO2 + phosphatidylethanolamine (dihexadec-9enoyl, n-C16:1) in the cytosol. Phosphatidylserine decarboxylase (n-C16:1) (EC 4.1.1.65), encoded by SEEE1747_RS42040.
- 1-hexadec-9-enoyl-sn-glycerol 3-phosphate + H2O => Glycerol 3-phosphate + H+ + Hexadecenoate (n-C16:1) in the cytosol. Lysophospholipase L1 (2-acylglycerophosphotidate, n-C16:1) (EC 3.1.1.5), encoded by SEEE1747_RS26690.
- Glycerol 3-phosphate + Octadecanoyl-ACP (n-C18:0ACP) => 1-octadecanoyl-sn-glycerol 3-phosphate + acyl carrier protein in the cytosol. glycerol-3-phosphate acyltransferase (C18:0) (EC 2.3.1.15), encoded by SEEE1747_RS41505 or (SEEE1747_RS45630 and SEEE1747_RS38340).
- 1-octadecanoyl-sn-glycerol 3-phosphate + Stearoyl-CoA (n-C18:0CoA) => CoA + 1,2-dioctadecanoyl-sn-glycerol 3-phosphate in the cytosol. stearoyl-1-acylglycerol-3-phosphate O-acyltransferase (EC 2.3.1.51), encoded by SEEE1747_RS45465.
- CTP + H+ + 1,2-dioctadecanoyl-sn-glycerol 3-phosphate => CDP-1,2-dioctadecanoylglycerol + Diphosphate in the cytosol. CDP-diacylglycerol synthetase (n-C18:0) (EC 2.7.7.41), encoded by SEEE1747_RS27130.
- CDP-1,2-dioctadecanoylglycerol + H2O => CMP + 2 H+ + 1,2-dioctadecanoyl-sn-glycerol 3-phosphate in the cytosol. CDP-Diacylglycerol pyrophostatase (n-C18:0) (EC 3.6.1.26), encoded by SEEE1747_RS26220.
- CDP-1,2-dioctadecanoylglycerol + Glycerol 3-phosphate => CMP + H+ + Phosphatidylglycerophosphate (dioctadecanoyl, n-C18:0) in the cytosol. Phosphatidylglycerol synthase (n-C18:0) (EC 2.7.8.5), encoded by SEEE1747_RS34425.
- H2O + Phosphatidylglycerophosphate (dioctadecanoyl, n-C18:0) => Phosphatidylglycerol (dioctadecanoyl, n-C18:0) + phosphate in the cytosol. phosphatidylglycerol phosphate phosphatase (n-C18:0) (EC 3.1.3.27), encoded by SEEE1747_RS30505 or SEEE1747_RS35680.
- CDP-1,2-dioctadecanoylglycerol + L-serine => CMP + H+ + phosphatidylserine (dioctadecanoyl, n-C18:0) in the cytosol. Phosphatidylserine syntase (n-C18:0) (EC 2.7.8.8), encoded by SEEE1747_RS43635.
- H+ + phosphatidylserine (dioctadecanoyl, n-C18:0) => CO2 + phosphatidylethanolamine (dioctadecanoyl, n-C18:0) in the cytosol. Phosphatidylserine decarboxylase (n-C18:0) (EC 4.1.1.65), encoded by SEEE1747_RS42040.
- 1-octadecanoyl-sn-glycerol 3-phosphate + Octadecanoyl-ACP (n-C18:0ACP) => acyl carrier protein + 1,2-dioctadecanoyl-sn-glycerol 3-phosphate in the cytosol. 1-octadecanoyl-sn-glycerol 3-phosphate O-acyltransferase (n-C18:0) (EC 2.3.1.51), encoded by SEEE1747_RS45465.
- 1-octadecanoyl-sn-glycerol 3-phosphate + H2O => Glycerol 3-phosphate + H+ + octadecanoate (n-C18:0) in the cytosol. Lysophospholipase L1 (2-acylglycerophosphotidate, n-C18:0) (EC 3.1.1.5), encoded by SEEE1747_RS26690.
- Glycerol 3-phosphate + cis-octadec-11-enoyl-[acyl-carrier protein] (n-C18:1) => 1-octadec-11-enoyl-sn-glycerol 3-phosphate + acyl carrier protein in the cytosol. glycerol-3-phosphate acyltransferase (C18:1) (EC 2.3.1.15), encoded by SEEE1747_RS41505 or (SEEE1747_RS45630 and SEEE1747_RS38340).
- 1-octadec-11-enoyl-sn-glycerol 3-phosphate + cis-octadec-11-enoyl-[acyl-carrier protein] (n-C18:1) => acyl carrier protein + 1,2-dioctadec-11-enoyl-sn-glycerol 3-phosphate in the cytosol. 1-octadec-7-enoyl-sn-glycerol 3-phosphate O-acyltransferase (n-C18:1) (EC 2.3.1.51), encoded by SEEE1747_RS45465.
- CTP + H+ + 1,2-dioctadec-11-enoyl-sn-glycerol 3-phosphate => CDP-1,2-dioctadec-11-enoylglycerol + Diphosphate in the cytosol. CDP-diacylglycerol synthetase (n-C18:1) (EC 2.7.7.41), encoded by SEEE1747_RS27130.
- CDP-1,2-dioctadec-11-enoylglycerol + H2O => CMP + 2 H+ + 1,2-dioctadec-11-enoyl-sn-glycerol 3-phosphate in the cytosol. CDP-Diacylglycerol pyrophostatase (n-C18:1) (EC 3.6.1.26), encoded by SEEE1747_RS26220.
- CDP-1,2-dioctadec-11-enoylglycerol + Glycerol 3-phosphate => CMP + H+ + Phosphatidylglycerophosphate (dioctadec-11-enoyl, n-C18:1) in the cytosol. Phosphatidylglycerol synthase (n-C18:1) (EC 2.7.8.5), encoded by SEEE1747_RS34425.
- H2O + Phosphatidylglycerophosphate (dioctadec-11-enoyl, n-C18:1) => Phosphatidylglycerol (dioctadec-11-enoyl, n-C18:1) + phosphate in the cytosol. phosphatidylglycerol phosphate phosphatase (n-C18:1) (EC 3.1.3.27), encoded by SEEE1747_RS30505 or SEEE1747_RS35680.
- CDP-1,2-dioctadec-11-enoylglycerol + L-serine => CMP + H+ + phosphatidylserine (dioctadec-11-enoyl, n-C18:1) in the cytosol. Phosphatidylserine syntase (n-C18:1) (EC 2.7.8.8), encoded by SEEE1747_RS43635.
- H+ + phosphatidylserine (dioctadec-11-enoyl, n-C18:1) => CO2 + phosphatidylethanolamine (dioctadec-11-enoyl, n-C18:1) in the cytosol. Phosphatidylserine decarboxylase (n-C18:1) (EC 4.1.1.65), encoded by SEEE1747_RS42040.
- 1-octadec-11-enoyl-sn-glycerol 3-phosphate + H2O => Glycerol 3-phosphate + H+ + octadecenoate (n-C18:1) in the cytosol. Lysophospholipase L1 (2-acylglycerophosphotidate, n-C18:1) (EC 3.1.1.5), encoded by SEEE1747_RS26690.
- fa4coa,Anteiso-C15:0 CoA Anteisopentadecanoyl-CoA + Glycerol 3-phosphate + H+ => 1-anteisopentadecanoyl-sn-glycerol 3-phosphate (12-methyl-tetradecanoyl, anteiso-C15) + CoA in the cytosol. anteisopentadecanoyl-glycerol-3-phosphate O-acyltransferase (EC 2.3.1.15), encoded by SEEE1747_RS41505 or (SEEE1747_RS45630 and SEEE1747_RS38340).
- 1-anteisopentadecanoyl-sn-glycerol 3-phosphate (12-methyl-tetradecanoyl, anteiso-C15) + fa4coa,Anteiso-C15:0 CoA Anteisopentadecanoyl-CoA => CoA + H+ + 1,2-dianteisopentadecanoyl-sn-glycerol 3-phosphate (12-methyl-tetradecanoyl, anteiso-C15) in the cytosol. anteisopentadecanoyl-1-acylglycerol-3-phosphate O-acyltransferase (EC 2.3.1.51), encoded by SEEE1747_RS45465.
- CTP + H+ + 1,2-dianteisopentadecanoyl-sn-glycerol 3-phosphate (12-methyl-tetradecanoyl, anteiso-C15) => CDP-1,2-dianteisopentadecanoylglycerol (12-methyl-tetradecanoyl, anteiso-C15) + Diphosphate in the cytosol. anteisopentadecanoyl-phosphatidate cytidylyltransferase (EC 2.7.7.41), encoded by SEEE1747_RS27130.
- CDP-1,2-dianteisopentadecanoylglycerol (12-methyl-tetradecanoyl, anteiso-C15) + Glycerol 3-phosphate => CMP + H+ + Phosphatidylglycerophosphate (12-methyl-tetradecanoyl, anteiso-C15) in the cytosol. anteisopentadecanoyl-CDPdiacylglycerolsn-glycerol-3-phosphate 3-phosphatidyltransferase (EC 2.7.8.5), encoded by SEEE1747_RS34425.
- H2O + Phosphatidylglycerophosphate (12-methyl-tetradecanoyl, anteiso-C15) => Phosphatidylglycerol (12-methyl-tetradecanoyl, anteiso-C15) + phosphate in the cytosol. anteisopentadecanoyl-Phosphatidylglycerophosphate phosphohydrolase (EC 3.1.3.27), encoded by SEEE1747_RS30505 or SEEE1747_RS35680.
- CDP-1,2-dianteisopentadecanoylglycerol (12-methyl-tetradecanoyl, anteiso-C15) + L-serine => CMP + H+ + Phosphatidylserine (12-methyl-tetradecanoyl, anteiso-C15) in the cytosol. anteisopentadecanoyl-CDPdiacylglycerol-serine O-phosphatidyltransferase (EC 2.7.8.8), encoded by SEEE1747_RS43635.
- H+ + Phosphatidylserine (12-methyl-tetradecanoyl, anteiso-C15) => CO2 + Phosphatidylethanolamine (12-methyl-tetradecanoyl, anteiso-C15) in the cytosol. anteisopentadecanoyl-phosphatidylserine decarboxylase (EC 4.1.1.65), encoded by SEEE1747_RS42040.
- fa12coa,Anteiso-C17:0 CoA Anteisoheptadecanoyl-CoA + Glycerol 3-phosphate => 1-anteisoheptadecanoyl-sn-glycerol 3-phosphate (14-methyl-hexadecanoyl, anteiso-C17) + CoA in the cytosol. anteisoheptadecanoyl-glycerol-3-phosphate O-acyltransferase (EC 2.3.1.15), encoded by SEEE1747_RS41505 or (SEEE1747_RS45630 and SEEE1747_RS38340).
- 1-anteisoheptadecanoyl-sn-glycerol 3-phosphate (14-methyl-hexadecanoyl, anteiso-C17) + fa12coa,Anteiso-C17:0 CoA Anteisoheptadecanoyl-CoA => CoA + 1,2-dianteisoheptadecanoyl-sn-glycerol 3-phosphate (14-methyl-hexadecanoyl, anteiso-C17) in the cytosol. anteisoheptadecanoyl-1-acylglycerol-3-phosphate O-acyltransferase (EC 2.3.1.51), encoded by SEEE1747_RS45465.
- CTP + H+ + 1,2-dianteisoheptadecanoyl-sn-glycerol 3-phosphate (14-methyl-hexadecanoyl, anteiso-C17) => CDP-1,2-dianteisoheptadecanoylglycerol (14-methyl-hexadecanoyl, anteiso-C17) + Diphosphate in the cytosol. anteisoheptadecanoyl-phosphatidate cytidylyltransferase (EC 2.7.7.41), encoded by SEEE1747_RS27130.

Subsystem: Glycerophospholipid metabolism